One subsystem of AGORA2 Mobiluncus mulieris ATCC 35243, a genome-scale metabolic model of Mobiluncus mulieris ATCC 35243, version 2.01: 12 reactions and 9 genes.
Reactions are grouped by the subsystem they have in other AGORA2 strains.

1. NAD Kinase, EC 2.7.1.23
   ATP + NAD+ -> ADP + H+ + NADP+  (cytoplasm)
   Genes: HMPREF0577_RS04840

2. NAD kinase (dTTP), EC 2.7.1.23
   dTTP + NAD+ -> dTDP + H+ + NADP+  (cytoplasm)
   Genes: HMPREF0577_RS04840

3. Purine-Nucleoside Phosphorylase, EC 2.4.2.-, 2.4.2.1
   phosphate + N-Ribosylnicotinamide <-> H+ + Nicotinamide + alpha-D-Ribose 1-phosphate  (cytoplasm)
   Genes: HMPREF0577_RS03475 or HMPREF0577_RS04955

4. nicotinamidase, EC 3.5.1.19
   H2O + Nicotinamide -> Nicotinate + Ammonium  (cytoplasm)
   Genes: HMPREF0577_RS07820

5. NAPRTase, EC 2.4.2.11
   H+ + Nicotinate + 5-Phospho-alpha-D-ribose 1-diphosphate -> Nicotinate D-ribonucleotide + Diphosphate  (cytoplasm)
   Genes: HMPREF0577_RS05440

6. Nicotinate-Nucleotide Adenylyltransferase, EC 2.7.7.1, 2.7.7.18
   ATP + H+ + Nicotinate D-ribonucleotide -> Deamino-NAD+ + Diphosphate  (cytoplasm)
   Genes: HMPREF0577_RS01455

7. NAD synthase (nh3), EC 6.3.1.5, 6.3.5.1
   ATP + Deamino-NAD+ + Ammonium -> AMP + H+ + NAD+ + Diphosphate  (cytoplasm)
   Genes: HMPREF0577_RS10045

8. NAD Synthase (Glutamine-Hydrolysing), EC 6.3.5.1
   ATP + Deamino-NAD+ + L-glutamine + H2O -> AMP + L-glutamate + H+ + NAD+ + Diphosphate  (cytoplasm)
   Genes: HMPREF0577_RS10045

9. Nicotinate-nucleotide dimethylbenzimidazole phosphoribosyltransferase, EC 2.4.2.21
   5,6-Dimethylbenzimidazole + Nicotinate D-ribonucleotide -> N1-(5-Phospho-alpha-D-ribosyl)-5,6-dimethylbenzimidazole + H+ + Nicotinate  (cytoplasm)

10. nucleotide phosphatase, EC 2.4.2.1
   H+ + Nicotinate + alpha-D-Ribose 1-phosphate <-> Nicotinate D-ribonucleoside + phosphate  (cytoplasm)
   Genes: HMPREF0577_RS03475 or HMPREF0577_RS04955

11. NAD(P) transhydrogenase (B-specific), EC 1.6.1.1
   NAD+ + NADPH <-> NADH + NADP+  (cytoplasm)
   Genes: HMPREF0577_RS10230 or HMPREF0577_RS10225

12. NAD(P) transhydrogenase, EC 1.6.1.1
   2 H+ [extracellular] + NADH [cytoplasm] + NADP+ [cytoplasm] -> 2 H+ [cytoplasm] + NAD+ [cytoplasm] + NADPH [cytoplasm]
   Genes: HMPREF0577_RS10230 and HMPREF0577_RS10225

Genes: HMPREF0577_RS04840, HMPREF0577_RS10045, HMPREF0577_RS05440, HMPREF0577_RS07820, HMPREF0577_RS01455, HMPREF0577_RS03475, HMPREF0577_RS04955, HMPREF0577_RS10230, HMPREF0577_RS10225

Subsystem: NAD metabolism